Nucleotide salvage pathway in Enterococcus faecium TX1330
Subsystem of AGORA2 Enterococcus faecium TX1330, a genome-scale metabolic model of Enterococcus faecium TX1330, version 2.01. It holds 4 reactions and 4 genes.

1. Adenine Phosphoribosyltransferase, EC 2.4.2.7, 2.4.2.8
   Adenine + 5-Phospho-alpha-D-ribose 1-diphosphate → AMP + Diphosphate  (cytosol)
   Genes: 525279.3.peg.90

2. Guanine Phosphoribosyltransferase, EC 2.4.2.22, 2.4.2.7, 2.4.2.8
   Guanine + 5-Phospho-alpha-D-ribose 1-diphosphate → GMP + Diphosphate  (cytosol)
   Genes: 525279.3.peg.2088

3. Hypoxanthine Phosphoribosyltransferase (Hypoxanthine), EC 2.4.2.8
   Hypoxanthine + 5-Phospho-alpha-D-ribose 1-diphosphate → IMP + Diphosphate  (cytosol)
   Genes: 525279.3.peg.2088

4. uracil phosphoribosyltransferase, EC 2.4.2.9
   5-Phospho-alpha-D-ribose 1-diphosphate + uracil → Diphosphate + UMP  (cytosol)
   Genes: 525279.3.peg.134 or (525279.3.peg.134 and 525279.3.peg.2023)

Genes: 525279.3.peg.90, 525279.3.peg.2088, 525279.3.peg.134, 525279.3.peg.2023